Nitrosomonas_0 (cgj-tang/MAMBO_MCMC_run): Valine, leucine and isoleucine degradation
Organism: Nitrosomonas europaea ATCC 19718
7 reactions and 4 genes.
The model file names no subsystems; reactions are grouped by the subsystem or pathway that their identifiers have in BiGG, VMH, KEGG or MetaCyc, so a group may be only a fragment of its pathway.

1. (2S,3S)-3-hydroxy-2-methylbutanoyl-CoA:NAD+ oxidoreductase (rxn02933_c0), EC 1.1.1.178, 1.1.1.35
   NAD + 2-methyl-3-hydroxy-butyryl-CoA ⇌ NADH + H+ + 2-Methylacetoacetyl-CoA  (cytosol_0)
   Genes: (unknown gene and (fig|228410.6.peg.1715)) or (fig|228410.6.peg.1715)

2. acetyl CoA propanoyl CoA 2 C acetyltransferase (rxn00676_c0), EC 2.3.1.16, 2.3.1.9
   Acetyl-CoA + Propionyl-CoA ⇌ CoA + 2-Methylacetoacetyl-CoA  (cytosol_0)
   Genes: (fig|228410.6.peg.1714) or (fig|228410.6.peg.2539)

3. L-Isoleucine:2-oxoglutarate aminotransferase (rxn01575_c0), EC 2.6.1.42
   2-Oxoglutarate + L-Isoleucine ⇌ L-Glutamate + 3MOP  (cytosol_0)
   Genes: fig|228410.6.peg.2122

4. L-Valine:2-oxoglutarate aminotransferase (rxn00903_c0), EC 2.6.1.42, 2.6.1.6
   2-Oxoglutarate + L-Valine ⇌ L-Glutamate + 3-Methyl-2-oxobutanoate  (cytosol_0)
   Genes: fig|228410.6.peg.2122

5. L-Leucine:2-oxoglutarate aminotransferase (rxn00806_c0), EC 2.6.1.42, 2.6.1.6, 2.6.1.67
   2-Oxoglutarate + L-Leucine ⇌ L-Glutamate + 4MOP  (cytosol_0)
   Genes: fig|228410.6.peg.2122

6. (S)-3-Hydroxyisobutyryl-CoA hydro-lyase (rxn02949_c0), EC 4.2.1.17
   H2O + Methacrylyl-CoA ⇌ (S)-3-Hydroxyisobutyryl-CoA  (cytosol_0)
   Genes: fig|228410.6.peg.1715

7. (2S,3S)-3-Hydroxy-2-methylbutanoyl-CoA hydro-liase (rxn02934_c0), EC 4.2.1.17
   2-methyl-3-hydroxy-butyryl-CoA ⇌ H2O + Tiglyl-CoA  (cytosol_0)
   Genes: fig|228410.6.peg.1715

Genes: fig|228410.6.peg.1715, fig|228410.6.peg.2122, fig|228410.6.peg.1714, fig|228410.6.peg.2539